One subsystem of SRR9219868.asm1 (Gibbons-Lab/2021_microbiome_course_data), a genome-scale metabolic model of an organism or community that the file does not name: 3 reactions and 11 genes.
The model file names no subsystems; reactions are grouped by the subsystem or pathway that their identifiers have in BiGG, VMH, KEGG or MetaCyc, so a group may be only a fragment of its pathway.

1. HYDA1
   Hydrogen [extracellular space] + 2 H+ [cytosol] + Menaquinone 6 [cytosol] → 2 H+ [extracellular space] + Menaquinol 6 [cytosol]
   Genes: k141_213_152 and k141_213_154 and k141_213_155
   MetaNetX MNXR100758

2. NADPHQR
   H+ + Menaquinone 6 + NADPH → Menaquinol 6 + NADP+  (cytosol)
   Genes: k141_64_54
   MetaNetX MNXR101890

3. NDH 1
   3 H+ [cytosol] + Menaquinone 6 [cytosol] + NADPH [cytosol] → 2 H+ [extracellular space] + Menaquinol 6 [cytosol] + NADP+ [cytosol]
   Genes: k141_105_100 and k141_105_88 and k141_105_89 and k141_105_90 and k141_105_94 and k141_105_98 and k141_105_99
   MetaNetX MNXR101927

Subsystem: Respiratory chain